One subsystem of AGORA 1.03 Anaerostipes caccae DSM 14662, a genome-scale metabolic model of Anaerostipes caccae DSM 14662: 13 reactions and 9 genes.

reaction | equation | compartment | EC | gene rule | PMID
Glycolaldehyde Dehydrogenase | glycolaldehyde + H2O + NAD+ -> glycolate + 2 H+ + NADH | cytosol | 1.2.1.21 | - | -
Glycolate dehydrogenase (NAD) | glycolate + NAD+ <-> glyoxylate + H+ + NADH | cytosol | - | - | -
glyoxalate carboligase | 2 glyoxylate + H+ -> 2-Hydroxy-3-oxopropanoate + CO2 | cytosol | 4.1.1.47 | - | -
tartronate semialdehyde reductase | 2-Hydroxy-3-oxopropanoate + H+ + NADH <-> D-glycerate + NAD+ | cytosol | 1.1.1, 1.1.1.60 | 411490.6.peg.2168 | -
tartronate semialdehyde reductase, NADP | 2-Hydroxy-3-oxopropanoate + H+ + NADPH -> D-glycerate + NADP+ | cytosol | - | 411490.6.peg.2168 | -
Glyoxylate Oxidase | glyoxylate + H2O + NAD+ -> 2 H+ + NADH + oxalate(2-) | cytosol | - | 411490.6.peg.1506 | -
Glycolate oxidase | glycolate + O2 -> glyoxylate + Hydrogen peroxide | cytosol | 1.1.3.15 | 411490.6.peg.1003 or 411490.6.peg.1358 | -
Glycolate oxidase | glycolate + Ubiquinone-8 -> glyoxylate + Ubiquinol-8 | cytosol | - | 411490.6.peg.1003 or 411490.6.peg.1358 | -
Glycolate oxidase | glycolate + Menaquinone 8 -> glyoxylate + Menaquinol 8 | cytosol | - | 411490.6.peg.1003 or 411490.6.peg.1358 | -
Glycolate oxidase | 2-Demethylmenaquinone 8 + glycolate -> 2-Demethylmenaquinol 8 + glyoxylate | cytosol | - | 411490.6.peg.1003 or 411490.6.peg.1358 | -
lacaldehyde reductase (S-propane-1,2-diol forming) | H+ + (S)-lactaldehyde + NADH <-> (S)-propane-1,2-diol + NAD+ | cytosol | 1.1.1.77 | 411490.6.peg.2388 | -
Phosphoglycolate Phosphatase | 2-phosphonatoglycolate(3-) + H2O -> glycolate + phosphate | cytosol | 3.1.3.18 | 411490.6.peg.1619 or 411490.6.peg.921 | -
L(+)-tartrate dehydratase | L-tartrate -> H2O + Oxaloacetate | cytosol | 4.2.1.32 | 411490.6.peg.7 and 411490.6.peg.8 | -

Subsystem: Glyoxylate and dicarboxylate metabolism